. (ModelSEED/MicrobiomeNotebooks): Citrate cycle (TCA cycle)
Organism: Segatella buccae D17
8 reactions and 12 genes.
The model file names no subsystems; reactions are grouped by the subsystem or pathway that their identifiers have in BiGG, VMH, KEGG or MetaCyc, so a group may be only a fragment of its pathway.

reaction | equation | compartment | EC | gene rule | PMID
rxn00250_c0: Pyruvate:carbon-dioxide ligase (ADP-forming) | ATP + Pyruvate + H2CO3 ⇌ ADP + Phosphate + Oxaloacetate + H+ | cytosol | 6.4.1.1 | HGDLEC_01150 | -
rxn00248_c0: (S)-malate:NAD+ oxidoreductase | NAD + L-Malate ⇌ NADH + Oxaloacetate + H+ | cytosol | 1.1.1.299, 1.1.1.37 | HGDLEC_09540 | -
rxn00256_c0: acetyl-CoA:oxaloacetate C-acetyltransferase (thioester-hydrolysing) | H2O + Acetyl-CoA + Oxaloacetate → CoA + H+ + Citrate | cytosol | 2.3.3.1, 2.3.3.16, 2.3.3.3 | - | -
rxn00285_c0: Succinate:CoA ligase (ADP-forming) | ATP + CoA + Succinate ⇌ ADP + Phosphate + Succinyl-CoA | cytosol | 6.2.1.5 | HGDLEC_03470 and HGDLEC_03475 | -
rxn00799_c0: (S)-malate hydro-lyase (fumarate-forming) | L-Malate ⇌ H2O + Fumarate | cytosol | 4.2.1.2 | HGDLEC_10510 | -
rxn01387_c0: Isocitrate:NADP+ oxidoreductase (decarboxylating) | NADP + Isocitrate ⇌ NADPH + H+ + Oxalosuccinate | cytosol | 1.1.1.42 | HGDLEC_05905 | -
rxn00199_c0: oxalosuccinate carboxy-lyase (2-oxoglutarate-forming) | H+ + Oxalosuccinate → CO2 + 2-Oxoglutarate | cytosol | 1.1.1.42, 4.1.1.- | HGDLEC_05905 | -
rxn14048_c0: 2-oxoglutarate:ferredoxin oxidoreductase (decarboxylating) | CoA + 2-Oxoglutarate + 2 Oxidizedferredoxin → CO2 + H+ + Succinyl-CoA + 2 Reducedferredoxin | cytosol | 1.2.7.3 | (HGDLEC_07200 or HGDLEC_08550) and (HGDLEC_07200 or HGDLEC_08560) and HGDLEC_08565 and (HGDLEC_07205 or HGDLEC_08555) | -